One subsystem of phaeogem Ectocarpus sp2 MALE, a genome-scale metabolic model of Ectocarpus: 3 reactions and 26 genes.

1. RXN-1641
   a phosphatidylcholine + a 1,2-diacyl-sn-glycerol => a triacyl-sn-glycerol + a 2-lysophosphatidylcholine  (cytosol)
   Genes: Ecto_sp2_M_contig1846_4924_1

2. phospholipase A2
   1,2-dipalmitoyl-sn-glycero-3-phosphocholine + H2O => 1-palmitoyl-sn-glycero-3-phosphocholine + palmitate + H+  (cytosol)
   Genes: (Ecto_sp2_M_contig9008_15983_1) or (Ecto_sp2_M_contig920_16146_1) or (Ecto_sp2_M_contig1934_5240_1) or (Ecto_sp2_M_contig582_12531_1) or (Ecto_sp2_M_contig744_14453_1) or (Ecto_sp2_M_contig523_11726_1) or (Ecto_sp2_M_contig10759_604_1 and Ecto_sp2_M_contig15899_3809_1) or (Ecto_sp2_M_contig27470_7543_1) or (Ecto_sp2_M_contig3358_8804_1) or (Ecto_sp2_M_contig15899_3809_1) or (Ecto_sp2_M_contig2092_5780_1 and Ecto_sp2_M_contig16681_4168_1 and Ecto_sp2_M_contig12436_1790_1 and Ecto_sp2_M_contig7886_14885_1) or (Ecto_sp2_M_contig2628_7287_1 and Ecto_sp2_M_contig20031_5483_1) or (Ecto_sp2_M_contig4818_11116_1) or (Ecto_sp2_M_contig2628_7287_1) or (Ecto_sp2_M_contig5893_12639_1) or (Ecto_sp2_M_contig1132_1019_1)

3. RXN-15066
   palmitoyl-CoA + 1-palmitoyl-sn-glycero-3-phosphocholine <=> 1,2-dipalmitoyl-sn-glycero-3-phosphocholine + CoA  (cytosol)
   Genes: (Ecto_sp2_M_contig11441_1114_1) or (Ecto_sp2_M_contig846_15468_1) or (Ecto_sp2_M_contig4333_10415_1) or (Ecto_sp2_M_contig322_8567_1) or (Ecto_sp2_M_contig3805_9590_1) or (Ecto_sp2_M_contig707_14081_1)

Subsystem: phospholipid remodeling (phosphatidylcholine, yeast)